One subsystem of NP_bin_2_pep (JianfengLiu1/Biohydrogen_GEMs_iMeta), a genome-scale metabolic model of an organism or community that the file does not name: 9 reactions.
The model file names no subsystems; reactions are grouped by the subsystem or pathway that their identifiers have in BiGG, VMH, KEGG or MetaCyc, so a group may be only a fragment of its pathway.

- H2O + Linoleic coenzyme A -> CoA + H+ + Linoleic acid (all cis C18:2) n-6 in the cytosol. Linoleoyl-CoA hydrolase (18:2(9Z,12Z)) (EC 3.1.2.2), no gene assigned.
- CoA + FAD + NAD+ + Octanoyl-CoA (n-C8:0CoA) + 2 H+ -> Acetyl-CoA + FADH2 + Hexacosanoyl-CoA + NADH in the cytosol. FAD_11, no gene assigned.
- CoA + FAD + Hexacosanoyl-CoA + NAD+ -> Acetyl-CoA + Butanoyl-CoA + FADH2 + NADH + 2 H+ in the cytosol. FAD_12, no gene assigned.
- Butanoyl-CoA + CoA + FAD + 3 H2O + NAD+ -> 2 Acetyl-CoA + FADH2 + 3 H+ + NADH in the cytosol. FAD_13, no gene assigned.
- ATP + 7 CoA + 6 FAD + 6 H2O + 6 NAD+ + Tetradecanoate (n-C14:0) -> 7 Acetyl-CoA + AMP + 6 FADH2 + 6 H+ + 6 NADH + Diphosphate in the cytosol. Fatty acid oxidation (tetradecanoate), no gene assigned.
- ATP + 8 CoA + 6 FAD + 7 H2O + Hexadecenoate (n-C16:1) + 7 NAD+ -> 8 Acetyl-CoA + AMP + 6 FADH2 + 7 H+ + 7 NADH + Diphosphate in the cytosol. FAO11, no gene assigned.
- ATP + 8 CoA + 7 FAD + 7 H2O + Hexadecanoate (n-C16:0) + 7 NAD+ -> 8 Acetyl-CoA + AMP + 7 FADH2 + 7 H+ + 7 NADH + Diphosphate in the cytosol. Fatty acid oxidation (n-C16:0), no gene assigned.
- ATP + 9 CoA + 8 FAD + 8 H2O + 8 NAD+ + Octadecanoate (n-C18:0) -> 9 Acetyl-CoA + AMP + 8 FADH2 + 8 H+ + 8 NADH + Diphosphate in the cytosol. Fatty acid oxidation (octadecanoate), no gene assigned.
- H2O + Vaccenyl coenzyme A -> CoA + H+ + Vaccenic acid in the cytosol. Palmitoyl Coenzyme A Hydrolase, no gene assigned.

Subsystem: Fatty Acid Metabolism